Pathway: Metabolic pathways - Thalassoporum mexicanum (part 2 of 6)
KEGG pathway pseu01100
Organism: Thalassoporum mexicanum (Prokaryotes > Bacteria > Cyanobacteriota > Thalassoporum)
Derived from the reference map by orthology, which does not show that the pathway is active here.

C5 isoprenoid biosynthesis, non-mevalonate pathway (module M00096, complete in this genome)
(4) 4-(Cytidine 5'-diphospho)-2-C-methyl-D-erythritol <=> 2-Phospho-4-(cytidine 5'-diphospho)-2-C-methyl-D-erythritol. 4-(Cytidine 5'-diphospho)-2-C-methyl-D-erythritol + ATP <=> 2-Phospho-4-(cytidine 5'-diphospho)-2-C-methyl-D-erythritol + ADP (R05634, EC 2.7.1.148). Catalysed by 4-diphosphocytidyl-2-C-methyl-D-erythritol kinase: Pse7367_3598.
(5) 2-Phospho-4-(cytidine 5'-diphospho)-2-C-methyl-D-erythritol <=> 2-C-Methyl-D-erythritol 2,4-cyclodiphosphate. 2-Phospho-4-(cytidine 5'-diphospho)-2-C-methyl-D-erythritol <=> 2-C-Methyl-D-erythritol 2,4-cyclodiphosphate + CMP (R05637, EC 4.6.1.12). Catalysed by 2-C-methyl-D-erythritol 2,4-cyclodiphosphate synthase: Pse7367_2022.
(6) 2-C-Methyl-D-erythritol 2,4-cyclodiphosphate <=> 1-Hydroxy-2-methyl-2-butenyl 4-diphosphate. 2-C-Methyl-D-erythritol 2,4-cyclodiphosphate + 2 Reduced ferredoxin <=> 1-Hydroxy-2-methyl-2-butenyl 4-diphosphate + H2O + 2 Oxidized ferredoxin (R08689, EC 1.17.7.1). Catalysed by (E)-4-hydroxy-3-methylbut-2-enyl-diphosphate synthase: Pse7367_3009. Alternatively: 1-Hydroxy-2-methyl-2-butenyl 4-diphosphate + H2O + Oxidized flavodoxin <=> 2-C-Methyl-D-erythritol 2,4-cyclodiphosphate + Reduced flavodoxin (R10859, EC 1.17.7.3). Catalysed by (E)-4-hydroxy-3-methylbut-2-enyl-diphosphate synthase: Pse7367_3009.
(7) 1-Hydroxy-2-methyl-2-butenyl 4-diphosphate <=> Isopentenyl diphosphate. 1-Hydroxy-2-methyl-2-butenyl 4-diphosphate + 2 Reduced ferredoxin + 2 H+ <=> Isopentenyl diphosphate + 2 Oxidized ferredoxin + H2O (R05884, EC 1.17.7.4). Catalysed by 4-hydroxy-3-methylbut-2-en-1-yl diphosphate reductase: Pse7367_2597.
(8) Isopentenyl diphosphate <=> Dimethylallyl diphosphate (R01123, EC 5.3.3.2). Catalysed by isopentenyl-diphosphate Delta-isomerase: Pse7367_2268.

Lysine biosynthesis, DAP aminotransferase pathway, aspartate => lysine (module M00527, complete in this genome)
(1) L-Aspartate <=> 4-Phospho-L-aspartate. ATP + L-Aspartate <=> ADP + 4-Phospho-L-aspartate (R00480, EC 2.7.2.4). Catalysed by aspartate kinase: Pse7367_0517.
(2) 4-Phospho-L-aspartate <=> L-Aspartate 4-semialdehyde. L-Aspartate 4-semialdehyde + Orthophosphate + NADP+ <=> 4-Phospho-L-aspartate + NADPH + H+ (R02291, EC 1.2.1.11). Catalysed by aspartate-semialdehyde dehydrogenase: Pse7367_2739.
(3) L-Aspartate 4-semialdehyde <=> (2S,4S)-4-Hydroxy-2,3,4,5-tetrahydrodipicolinate. L-Aspartate 4-semialdehyde + Pyruvate <=> (2S,4S)-4-Hydroxy-2,3,4,5-tetrahydrodipicolinate + H2O (R10147, EC 4.3.3.7). Catalysed by 4-hydroxy-tetrahydrodipicolinate synthase: Pse7367_2740.
(4) (2S,4S)-4-Hydroxy-2,3,4,5-tetrahydrodipicolinate <=> 2,3,4,5-Tetrahydrodipicolinate. 2,3,4,5-Tetrahydrodipicolinate + NAD+ + H2O <=> (2S,4S)-4-Hydroxy-2,3,4,5-tetrahydrodipicolinate + NADH + H+ (R04198, EC 1.17.1.8). Catalysed by 4-hydroxy-tetrahydrodipicolinate reductase: Pse7367_0885. Alternatively: 2,3,4,5-Tetrahydrodipicolinate + NADP+ + H2O <=> (2S,4S)-4-Hydroxy-2,3,4,5-tetrahydrodipicolinate + NADPH + H+ (R04199, EC 1.17.1.8). Catalysed by 4-hydroxy-tetrahydrodipicolinate reductase: Pse7367_0885.
(5) 2,3,4,5-Tetrahydrodipicolinate <=> LL-2,6-Diaminoheptanedioate. LL-2,6-Diaminoheptanedioate + 2-Oxoglutarate <=> 2,3,4,5-Tetrahydrodipicolinate + L-Glutamate + H2O (R07613, EC 2.6.1.83). Catalysed by LL-diaminopimelate aminotransferase: Pse7367_1111, Pse7367_3523.
(6) LL-2,6-Diaminoheptanedioate <=> meso-2,6-Diaminoheptanedioate (R02735, EC 5.1.1.7). Catalysed by diaminopimelate epimerase: Pse7367_2412.
(7) meso-2,6-Diaminoheptanedioate <=> L-Lysine. meso-2,6-Diaminoheptanedioate <=> L-Lysine + CO2 (R00451, EC 4.1.1.20). Catalysed by diaminopimelate decarboxylase: Pse7367_2002.

PreQ1 biosynthesis, GTP => 7-Aminomethyl-7-deazaguanine (module M00988, complete in this genome)
(1) GTP <=> Formamidopyrimidine nucleoside triphosphate. GTP + H2O <=> Formamidopyrimidine nucleoside triphosphate (R00428, EC 3.5.4.16). Catalysed by GTP cyclohydrolase IA: Pse7367_3566.
(2) Formamidopyrimidine nucleoside triphosphate <=> 2,5-Diaminopyrimidine nucleoside triphosphate. Formamidopyrimidine nucleoside triphosphate + H2O <=> 2,5-Diaminopyrimidine nucleoside triphosphate + Formate (R05046, EC 3.5.4.16). Catalysed by GTP cyclohydrolase IA: Pse7367_3566.
(3) 2,5-Diaminopyrimidine nucleoside triphosphate <=> 2,5-Diamino-6-(5'-triphosphoryl-3',4'-trihydroxy-2'-oxopentyl)-amino-4-oxopyrimidine (R05048, EC 3.5.4.16). Catalysed by GTP cyclohydrolase IA: Pse7367_3566.
(4) 2,5-Diamino-6-(5'-triphosphoryl-3',4'-trihydroxy-2'-oxopentyl)-amino-4-oxopyrimidine <=> 7,8-Dihydroneopterin 3'-triphosphate. 7,8-Dihydroneopterin 3'-triphosphate + H2O <=> 2,5-Diamino-6-(5'-triphosphoryl-3',4'-trihydroxy-2'-oxopentyl)-amino-4-oxopyrimidine (R04639, EC 3.5.4.16). Catalysed by GTP cyclohydrolase IA: Pse7367_3566.
(5) 7,8-Dihydroneopterin 3'-triphosphate <=> 6-Carboxy-5,6,7,8-tetrahydropterin. 7,8-Dihydroneopterin 3'-triphosphate + H2O <=> 6-Carboxy-5,6,7,8-tetrahydropterin + Acetaldehyde + Triphosphate (R09959, EC 4.1.2.50). Catalysed by 6-pyruvoyltetrahydropterin/6-carboxytetrahydropterin synthase: Pse7367_2940.
(6) 6-Carboxy-5,6,7,8-tetrahydropterin <=> 7-Carboxy-7-carbaguanine. 6-Carboxy-5,6,7,8-tetrahydropterin <=> 7-Carboxy-7-carbaguanine + Ammonia (R10002, EC 4.3.99.3). Catalysed by 7-carboxy-7-deazaguanine synthase: Pse7367_2444.
(7) 7-Carboxy-7-carbaguanine <=> 7-Cyano-7-carbaguanine. 2 ATP + Ammonia + 7-Carboxy-7-carbaguanine <=> 2 AMP + 2 Diphosphate + 7-Cyano-7-carbaguanine (R09978, EC 6.3.4.20). Catalysed by 7-cyano-7-deazaguanine synthase: Pse7367_2445.
(8) 7-Cyano-7-carbaguanine <=> 7-Aminomethyl-7-carbaguanine. 7-Aminomethyl-7-carbaguanine + 2 NADP+ <=> 7-Cyano-7-carbaguanine + 2 NADPH + 2 H+ (R07605, EC 1.7.1.13). Catalysed by 7-cyano-7-deazaguanine reductase: Pse7367_0065.

UDP-MurNAc biosynthesis, Fru-6P => UDP-MurNAc (module M00995, complete in this genome)
(1) D-Fructose 6-phosphate <=> D-Glucosamine 6-phosphate. L-Glutamine + D-Fructose 6-phosphate <=> L-Glutamate + D-Glucosamine 6-phosphate (R00768, EC 2.6.1.16). Catalysed by glutamine---fructose-6-phosphate transaminase (isomerizing): Pse7367_2909.
(2) D-Glucosamine 6-phosphate <=> alpha-D-Glucosamine 1-phosphate. alpha-D-Glucosamine 1-phosphate <=> D-Glucosamine 6-phosphate (R02060, EC 5.4.2.10). Catalysed by phosphoglucosamine mutase: Pse7367_1071.
(3) alpha-D-Glucosamine 1-phosphate <=> N-Acetyl-alpha-D-glucosamine 1-phosphate. Acetyl-CoA + alpha-D-Glucosamine 1-phosphate <=> CoA + N-Acetyl-alpha-D-glucosamine 1-phosphate (R05332, EC 2.3.1.157). Catalysed by bifunctional UDP-N-acetylglucosamine pyrophosphorylase / glucosamine-1-phosphate N-acetyltransferase: Pse7367_3100.
(4) N-Acetyl-alpha-D-glucosamine 1-phosphate <=> UDP-N-acetyl-alpha-D-glucosamine. UTP + N-Acetyl-alpha-D-glucosamine 1-phosphate <=> Diphosphate + UDP-N-acetyl-alpha-D-glucosamine (R00416, EC 2.7.7.23). Catalysed by bifunctional UDP-N-acetylglucosamine pyrophosphorylase / glucosamine-1-phosphate N-acetyltransferase: Pse7367_3100.
(5) UDP-N-acetyl-alpha-D-glucosamine <=> UDP-N-acetyl-3-(1-carboxyvinyl)-D-glucosamine. Phosphoenolpyruvate + UDP-N-acetyl-alpha-D-glucosamine <=> UDP-N-acetyl-3-(1-carboxyvinyl)-D-glucosamine + Orthophosphate (R00660, EC 2.5.1.7). Catalysed by UDP-N-acetylglucosamine 1-carboxyvinyltransferase: Pse7367_1126, Pse7367_2250.
(6) UDP-N-acetyl-3-(1-carboxyvinyl)-D-glucosamine <=> UDP-N-acetylmuramate. UDP-N-acetylmuramate + NAD+ <=> UDP-N-acetyl-3-(1-carboxyvinyl)-D-glucosamine + NADH + H+ (R03191, EC 1.3.1.98). Catalysed by UDP-N-acetylmuramate dehydrogenase: Pse7367_1124, Pse7367_1318. Alternatively: UDP-N-acetylmuramate + NADP+ <=> UDP-N-acetyl-3-(1-carboxyvinyl)-D-glucosamine + NADPH + H+ (R03192, EC 1.3.1.98). Catalysed by UDP-N-acetylmuramate dehydrogenase: Pse7367_1124, Pse7367_1318.

Tryptophan biosynthesis, chorismate => tryptophan (module M00023, complete in this genome)
(1) Chorismate <=> Anthranilate. Chorismate + Ammonia <=> Anthranilate + Pyruvate + H2O (R00985, EC 4.1.3.27). Catalysed by anthranilate synthase component I: Pse7367_0856; anthranilate synthase component II: Pse7367_3190. Alternatively: Chorismate + L-Glutamine <=> Anthranilate + Pyruvate + L-Glutamate (R00986, EC 4.1.3.27). Catalysed by anthranilate synthase component I: Pse7367_0856; anthranilate synthase component II: Pse7367_3190.
(2) Anthranilate <=> N-(5-Phospho-D-ribosyl)anthranilate. N-(5-Phospho-D-ribosyl)anthranilate + Diphosphate <=> Anthranilate + 5-Phospho-alpha-D-ribose 1-diphosphate (R01073, EC 2.4.2.18). Catalysed by anthranilate phosphoribosyltransferase: Pse7367_1291.
(3) N-(5-Phospho-D-ribosyl)anthranilate <=> 1-(2-Carboxyphenylamino)-1-deoxy-D-ribulose 5-phosphate (R03509, EC 5.3.1.24). Catalysed by phosphoribosylanthranilate isomerase: Pse7367_2828.
(4) 1-(2-Carboxyphenylamino)-1-deoxy-D-ribulose 5-phosphate <=> Indoleglycerol phosphate. 1-(2-Carboxyphenylamino)-1-deoxy-D-ribulose 5-phosphate <=> Indoleglycerol phosphate + CO2 + H2O (R03508, EC 4.1.1.48). Catalysed by indole-3-glycerol phosphate synthase: Pse7367_3546.
(5) Indoleglycerol phosphate <=> L-Tryptophan. L-Serine + Indoleglycerol phosphate <=> L-Tryptophan + D-Glyceraldehyde 3-phosphate + H2O (R02722, EC 4.2.1.20). Catalysed by tryptophan synthase alpha chain: Pse7367_1509; tryptophan synthase beta chain: Pse7367_3531.

Threonine biosynthesis, aspartate => homoserine => threonine (module M00018, complete in this genome)
(1) L-Aspartate <=> 4-Phospho-L-aspartate. Reaction R00480 (Pse7367_0517), as in step 1 of module M00527.
(2) 4-Phospho-L-aspartate <=> L-Aspartate 4-semialdehyde. Reaction R02291 (Pse7367_2739), as in step 2 of module M00527.
(3) L-Aspartate 4-semialdehyde <=> L-Homoserine. L-Homoserine + NAD+ <=> L-Aspartate 4-semialdehyde + NADH + H+ (R01773, EC 1.1.1.3). Catalysed by homoserine dehydrogenase: Pse7367_1198. Alternatively: L-Homoserine + NADP+ <=> L-Aspartate 4-semialdehyde + NADPH + H+ (R01775, EC 1.1.1.3). Catalysed by homoserine dehydrogenase: Pse7367_1198.
(4) L-Homoserine <=> O-Phospho-L-homoserine. ATP + L-Homoserine <=> ADP + O-Phospho-L-homoserine (R01771, EC 2.7.1.39). Catalysed by homoserine kinase: Pse7367_2211.
(5) O-Phospho-L-homoserine <=> L-Threonine. O-Phospho-L-homoserine + H2O <=> L-Threonine + Orthophosphate (R01466, EC 4.2.3.1). Catalysed by threonine synthase: Pse7367_0712, Pse7367_1217.

Ornithine-ammonia cycle (module M00978, complete in this genome)
(1) Ammonia <=> L-Glutamine. ATP + L-Glutamate + Ammonia <=> ADP + Orthophosphate + L-Glutamine (R00253, EC 6.3.1.2). Catalysed by glutamine synthetase: Pse7367_1305.
(2) L-Glutamine <=> Carbamoyl phosphate. 2 ATP + L-Glutamine + HCO3- + H2O <=> 2 ADP + Orthophosphate + L-Glutamate + Carbamoyl phosphate (R00575, EC 6.3.5.5). Catalysed by carbamoyl-phosphate synthase large subunit: Pse7367_3647; carbamoyl-phosphate synthase small subunit: Pse7367_2800.
(3) Carbamoyl phosphate <=> L-Citrulline. Carbamoyl phosphate + L-Ornithine <=> Orthophosphate + L-Citrulline (R01398, EC 2.1.3.3). Catalysed by ornithine carbamoyltransferase: Pse7367_2648.
(4) L-Citrulline <=> N-(L-Arginino)succinate. ATP + L-Citrulline + L-Aspartate <=> AMP + Diphosphate + N-(L-Arginino)succinate (R01954, EC 6.3.4.5). Catalysed by argininosuccinate synthase: Pse7367_3260.
(5) N-(L-Arginino)succinate <=> L-Arginine. N-(L-Arginino)succinate <=> Fumarate + L-Arginine (R01086, EC 4.3.2.1). Catalysed by argininosuccinate lyase: Pse7367_0200.
(6) L-Arginine <=> CO2 + Ammonia. L-Arginine + 2 H2O <=> L-Ornithine + CO2 + 2 Ammonia (R13308, EC 3.5.3.27). Catalysed by arginine dihydrolase / ornithine cyclodeaminase: Pse7367_1615.

Ornithine biosynthesis, glutamate => ornithine (module M00028, complete in this genome)
(1) L-Glutamate <=> N-Acetyl-L-glutamate. Acetyl-CoA + L-Glutamate <=> CoA + N-Acetyl-L-glutamate (R00259, EC 2.3.1.1). Catalysed by glutamate N-acetyltransferase / amino-acid N-acetyltransferase: Pse7367_2128.
(2) N-Acetyl-L-glutamate <=> N-Acetyl-L-glutamate 5-phosphate. ATP + N-Acetyl-L-glutamate <=> ADP + N-Acetyl-L-glutamate 5-phosphate (R02649, EC 2.7.2.8). Catalysed by acetylglutamate kinase: Pse7367_1805.
(3) N-Acetyl-L-glutamate 5-phosphate <=> N-Acetyl-L-glutamate 5-semialdehyde. N-Acetyl-L-glutamate 5-semialdehyde + Orthophosphate + NADP+ <=> N-Acetyl-L-glutamate 5-phosphate + NADPH + H+ (R03443, EC 1.2.1.38). Catalysed by N-acetyl-gamma-glutamyl-phosphate reductase: Pse7367_3580.
(4) N-Acetyl-L-glutamate 5-semialdehyde <=> N-Acetylornithine. N-Acetylornithine + 2-Oxoglutarate <=> N-Acetyl-L-glutamate 5-semialdehyde + L-Glutamate (R02283, EC 2.6.1.11). Catalysed by acetylornithine/N-succinyldiaminopimelate aminotransferase: Pse7367_3291.
(5) N-Acetylornithine <=> L-Ornithine. N-Acetylornithine + L-Glutamate <=> L-Ornithine + N-Acetyl-L-glutamate (R02282, EC 2.3.1.35). Catalysed by glutamate N-acetyltransferase / amino-acid N-acetyltransferase: Pse7367_2128.

Guanine ribonucleotide biosynthesis, IMP => GDP,GTP (module M00050, complete in this genome)
(1) IMP <=> Xanthosine 5'-phosphate. IMP + NAD+ + H2O <=> Xanthosine 5'-phosphate + NADH + H+ (R01130, EC 1.1.1.205). Catalysed by IMP dehydrogenase: Pse7367_0965.
(2) Xanthosine 5'-phosphate <=> GMP. ATP + Xanthosine 5'-phosphate + Ammonia <=> AMP + Diphosphate + GMP (R01230, EC 6.3.5.2). Catalysed by GMP synthase (glutamine-hydrolysing): Pse7367_2553. Alternatively: ATP + Xanthosine 5'-phosphate + L-Glutamine + H2O <=> AMP + Diphosphate + GMP + L-Glutamate (R01231, EC 6.3.5.2). Catalysed by GMP synthase (glutamine-hydrolysing): Pse7367_2553.
(3) GMP <=> GDP. ATP + GMP <=> ADP + GDP (R00332, EC 2.7.4.8). Catalysed by guanylate kinase: Pse7367_3563.
(4) GDP <=> GTP. ATP + GDP <=> ADP + GTP (R00330, EC 2.7.4.6). Catalysed by nucleoside-diphosphate kinase: Pse7367_2174.

Pyrimidine ribonucleotide biosynthesis, UMP => UDP/UTP,CDP/CTP (module M00052, complete in this genome)
(1) UMP <=> UDP. ATP + UMP <=> ADP + UDP (R00158, EC 2.7.4.22). Catalysed by uridylate kinase: Pse7367_2207.
(2) UDP <=> UTP. ATP + UDP <=> ADP + UTP (R00156, EC 2.7.4.6). Catalysed by nucleoside-diphosphate kinase: Pse7367_2174.
(3) UTP <=> CTP. ATP + UTP + Ammonia <=> ADP + Orthophosphate + CTP (R00571, EC 6.3.4.2). Catalysed by CTP synthase: Pse7367_2056. Alternatively: ATP + UTP + L-Glutamine + H2O <=> ADP + Orthophosphate + CTP + L-Glutamate (R00573, EC 6.3.4.2). Catalysed by CTP synthase: Pse7367_2056.
(4) CTP <=> CDP. ATP + CDP <=> ADP + CTP (R00570, EC 2.7.4.6). Catalysed by nucleoside-diphosphate kinase: Pse7367_2174.

Citrate cycle, first carbon oxidation, oxaloacetate => 2-oxoglutarate (module M00010, complete in this genome)
(1) Oxaloacetate + Acetyl-CoA <=> Citrate. Citrate + CoA <=> Acetyl-CoA + H2O + Oxaloacetate (R00351, EC 2.3.3.1, 2.3.3.5). Catalysed by citrate synthase: Pse7367_2501.
(2) Citrate <=> Isocitrate. Citrate <=> cis-Aconitate + H2O (R01325, EC 4.2.1.3). Catalysed by aconitate hydratase 2 / 2-methylisocitrate dehydratase: Pse7367_2960. Then: Isocitrate <=> cis-Aconitate + H2O (R01900, EC 4.2.1.3). Catalysed by aconitate hydratase 2 / 2-methylisocitrate dehydratase: Pse7367_2960. Alternatively: Citrate <=> Isocitrate (R01324, EC 4.2.1.3). Catalysed by aconitate hydratase 2 / 2-methylisocitrate dehydratase: Pse7367_2960.
(3) Isocitrate <=> 2-Oxoglutarate. Isocitrate + NAD+ <=> 2-Oxoglutarate + CO2 + NADH + H+ (R00709, EC 1.1.1.41). Catalysed by isocitrate dehydrogenase (NAD+): Pse7367_0767.

NAD biosynthesis, aspartate => quinolinate => NAD (module M00115, complete in this genome)
(1) L-Aspartate <=> Iminoaspartate. L-Aspartate + Oxygen <=> Iminoaspartate + Hydrogen peroxide (R00481, EC 1.4.3.16). Catalysed by L-aspartate oxidase: Pse7367_3931.
(2) Iminoaspartate <=> Quinolinate. Quinolinate + 2 H2O + Orthophosphate <=> Iminoaspartate + Glycerone phosphate (R04292, EC 2.5.1.72). Catalysed by quinolinate synthase: Pse7367_1374.
(3) Quinolinate <=> Nicotinate D-ribonucleotide. Nicotinate D-ribonucleotide + Diphosphate + CO2 <=> Quinolinate + 5-Phospho-alpha-D-ribose 1-diphosphate (R03348, EC 2.4.2.19). Catalysed by nicotinate-nucleotide pyrophosphorylase (carboxylating): Pse7367_2252.
(4) Nicotinate D-ribonucleotide <=> Deamino-NAD+. ATP + Nicotinate D-ribonucleotide <=> Diphosphate + Deamino-NAD+ (R03005, EC 2.7.7.18). Catalysed by nicotinate-nucleotide adenylyltransferase: Pse7367_2425.
(5) Deamino-NAD+ <=> NAD+. ATP + Deamino-NAD+ + L-Glutamine + H2O <=> AMP + Diphosphate + NAD+ + L-Glutamate (R00257, EC 6.3.5.1). Catalysed by NAD+ synthase (glutamine-hydrolysing): Pse7367_2423.

Pantothenate biosynthesis, valine/L-aspartate => pantothenate (module M00119, complete in this genome)
(1) L-Valine <=> 3-Methyl-2-oxobutanoic acid. Reaction R01214 (Pse7367_1787), as in step 5 of module M00019.
(2) 3-Methyl-2-oxobutanoic acid <=> 2-Dehydropantoate. 5,10-Methylenetetrahydrofolate + 3-Methyl-2-oxobutanoic acid + H2O <=> Tetrahydrofolate + 2-Dehydropantoate (R01226, EC 2.1.2.11). Catalysed by 3-methyl-2-oxobutanoate hydroxymethyltransferase: Pse7367_2470.
(3) 2-Dehydropantoate <=> (R)-Pantoate. (R)-Pantoate + NADP+ <=> 2-Dehydropantoate + NADPH + H+ (R02472, EC 1.1.1.169). Catalysed by 2-dehydropantoate 2-reductase: Pse7367_0138.
(4) New starting compound: L-Aspartate <=> beta-Alanine. L-Aspartate <=> beta-Alanine + CO2 (R00489, EC 4.1.1.11). Catalysed by aspartate 1-decarboxylase: Pse7367_1442.
(5) (R)-Pantoate + beta-Alanine <=> Pantothenate. ATP + (R)-Pantoate + beta-Alanine <=> AMP + Diphosphate + Pantothenate (R02473, EC 6.3.2.1). Catalysed by pantoate ligase / CMP/dCMP kinase: Pse7367_3289.

Coenzyme A biosynthesis, pantothenate => CoA (module M00120, complete in this genome)
(1) Pantothenate <=> D-4'-Phosphopantothenate. ATP + Pantothenate <=> ADP + D-4'-Phosphopantothenate (R03018, EC 2.7.1.33). Catalysed by type III pantothenate kinase: Pse7367_0578.
(2) D-4'-Phosphopantothenate <=> (R)-4'-Phosphopantothenoyl-L-cysteine. CTP + D-4'-Phosphopantothenate + L-Cysteine <=> CMP + Diphosphate + (R)-4'-Phosphopantothenoyl-L-cysteine (R04231, EC 6.3.2.5). Catalysed by phosphopantothenoylcysteine decarboxylase / phosphopantothenate---cysteine ligase: Pse7367_1453.
(3) (R)-4'-Phosphopantothenoyl-L-cysteine <=> Pantetheine 4'-phosphate. (R)-4'-Phosphopantothenoyl-L-cysteine <=> Pantetheine 4'-phosphate + CO2 (R03269, EC 4.1.1.36). Catalysed by phosphopantothenoylcysteine decarboxylase / phosphopantothenate---cysteine ligase: Pse7367_1453.
(4) Pantetheine 4'-phosphate <=> Dephospho-CoA. ATP + Pantetheine 4'-phosphate <=> Diphosphate + Dephospho-CoA (R03035, EC 2.7.7.3). Catalysed by pantetheine-phosphate adenylyltransferase: Pse7367_2097.
(5) Dephospho-CoA <=> CoA. ATP + Dephospho-CoA <=> ADP + CoA (R00130, EC 2.7.1.24). Catalysed by dephospho-CoA kinase: Pse7367_2575.

Biotin biosynthesis, BioU pathway, pimeloyl-ACP/CoA => biotin (module M00950, complete in this genome)
(1) Pimeloyl-[acyl-carrier protein] <=> 8-Amino-7-oxononanoate. Pimeloyl-[acyl-carrier protein] + L-Alanine <=> 8-Amino-7-oxononanoate + Acyl-carrier protein + CO2 (R10124, EC 2.3.1.47). Catalysed by 8-amino-7-oxononanoate synthase: Pse7367_0453.
(2) New starting compound: Pimeloyl-CoA <=> 8-Amino-7-oxononanoate. Pimeloyl-CoA + L-Alanine <=> 8-Amino-7-oxononanoate + CoA + CO2 (R03210, EC 2.3.1.47). Catalysed by 8-amino-7-oxononanoate synthase: Pse7367_0453.
(3) 8-Amino-7-oxononanoate <=> 8-Amino-7-(carboxyamino)nonanoate. 8-Amino-7-oxononanoate + Protein lysine + CO2 <=> 8-Amino-7-(carboxyamino)nonanoate + [Protein]-(S)-2-amino-6-oxohexanoate (R12935, EC 2.6.1.121). Catalysed by 8-amino-7-oxononanoate carboxylating dehydrogenase: Pse7367_1578.
(4) 8-Amino-7-(carboxyamino)nonanoate <=> Dethiobiotin. 8-Amino-7-(carboxyamino)nonanoate + ATP <=> Dethiobiotin + ADP + Orthophosphate (R12934, EC 6.3.3.3). Catalysed by dethiobiotin synthetase: Pse7367_3492.
(5) Dethiobiotin <=> Biotin. Dethiobiotin + Sulfur donor + 2 S-Adenosyl-L-methionine + 2 e- + 2 H+ <=> Biotin + 2 L-Methionine + 2 5'-Deoxyadenosine (R01078, EC 2.8.1.6). Catalysed by biotin synthase: Pse7367_1779.

Adenine ribonucleotide biosynthesis, IMP => ADP,ATP (module M00049, complete in this genome)
(1) IMP <=> N6-(1,2-Dicarboxyethyl)-AMP. GTP + IMP + L-Aspartate <=> GDP + Orthophosphate + N6-(1,2-Dicarboxyethyl)-AMP (R01135, EC 6.3.4.4). Catalysed by adenylosuccinate synthase: Pse7367_2261.
(2) N6-(1,2-Dicarboxyethyl)-AMP <=> AMP. N6-(1,2-Dicarboxyethyl)-AMP <=> Fumarate + AMP (R01083, EC 4.3.2.2). Catalysed by adenylosuccinate lyase: Pse7367_2985.
(3) AMP <=> ADP. ATP + AMP <=> 2 ADP (R00127, EC 2.7.4.3). Catalysed by adenylate kinase: Pse7367_1098, Pse7367_3535.
(4) ADP <=> ATP. ATP + NDP <=> ADP + Nucleoside triphosphate (R00331, EC 2.7.4.6). Catalysed by nucleoside-diphosphate kinase: Pse7367_2174.

CMP-KDO biosynthesis, ribulose-5P => CMP-KDO (module M00063, complete in this genome)
(1) D-Ribulose 5-phosphate <=> D-Arabinose 5-phosphate. D-Arabinose 5-phosphate <=> D-Ribulose 5-phosphate (R01530, EC 5.3.1.13). Catalysed by arabinose-5-phosphate isomerase: Pse7367_0069.
(2) D-Arabinose 5-phosphate <=> 3-Deoxy-D-manno-octulosonate 8-phosphate. 3-Deoxy-D-manno-octulosonate 8-phosphate + Orthophosphate <=> Phosphoenolpyruvate + D-Arabinose 5-phosphate + H2O (R03254, EC 2.5.1.55). Catalysed by 2-dehydro-3-deoxyphosphooctonate aldolase (KDO 8-P synthase): Pse7367_0071.
(3) 3-Deoxy-D-manno-octulosonate 8-phosphate <=> 3-Deoxy-D-manno-octulosonate. 3-Deoxy-D-manno-octulosonate 8-phosphate + H2O <=> 3-Deoxy-D-manno-octulosonate + Orthophosphate (R03350, EC 3.1.3.45). Catalysed by 3-deoxy-D-manno-octulosonate 8-phosphate phosphatase (KDO 8-P phosphatase): Pse7367_0072.
(4) 3-Deoxy-D-manno-octulosonate <=> CMP-3-deoxy-D-manno-octulosonate. CTP + 3-Deoxy-D-manno-octulosonate <=> Diphosphate + CMP-3-deoxy-D-manno-octulosonate (R03351, EC 2.7.7.38). Catalysed by 3-deoxy-manno-octulosonate cytidylyltransferase (CMP-KDO synthetase): Pse7367_0070.

Assimilatory sulfate reduction, sulfate => H2S (module M00176, complete in this genome)
(1) Sulfate <=> Adenylyl sulfate. ATP + Sulfate <=> Diphosphate + Adenylyl sulfate (R00529, EC 2.7.7.4). Catalysed by sulfate adenylyltransferase: Pse7367_3142.
(2) Adenylyl sulfate <=> 3'-Phosphoadenylyl sulfate. ATP + Adenylyl sulfate <=> ADP + 3'-Phosphoadenylyl sulfate (R00509, EC 2.7.1.25). Catalysed by adenylylsulfate kinase: Pse7367_1348.
(3) 3'-Phosphoadenylyl sulfate <=> Sulfite. Thioredoxin + 3'-Phosphoadenylyl sulfate <=> Thioredoxin disulfide + Sulfite + Adenosine 3',5'-bisphosphate (R02021, EC 1.8.4.8). Catalysed by phosphoadenosine phosphosulfate reductase: Pse7367_2533.
(4) Sulfite <=> Hydrogen sulfide. Hydrogen sulfide + 6 Oxidized ferredoxin + 3 H2O <=> Sulfite + 6 Reduced ferredoxin + 6 H+ (R00859, EC 1.8.7.1). Catalysed by sulfite reductase (ferredoxin): Pse7367_1946.

Glycine cleavage system (module M00621, complete in this genome)
(1) Glycine + Lipoylprotein <=> [Protein]-S8-aminomethyldihydrolipoyllysine + CO2 (R03425, EC 1.4.4.2). Catalysed by glycine cleavage system P protein (glycine dehydrogenase): Pse7367_0040.
(2) [Protein]-S8-aminomethyldihydrolipoyllysine + Tetrahydrofolate <=> Dihydrolipoylprotein + 5,10-Methylenetetrahydrofolate + Ammonia (R04125, EC 2.1.2.10). Catalysed by glycine cleavage system T protein (aminomethyltransferase): Pse7367_2157.
(3) Dihydrolipoylprotein <=> Lipoylprotein. Dihydrolipoylprotein + NAD+ <=> Lipoylprotein + NADH + H+ (R03815, EC 1.8.1.4). Catalysed by dihydrolipoyl dehydrogenase: Pse7367_0892.
(4) From the substrate of step 2: Glycine + Tetrahydrofolate <=> Ammonia + 5,10-Methylenetetrahydrofolate. Glycine + Tetrahydrofolate + NAD+ <=> 5,10-Methylenetetrahydrofolate + Ammonia + CO2 + NADH + H+ (R01221, EC 1.4.1.27). Catalysed by glycine cleavage system P protein (glycine dehydrogenase): Pse7367_0040; dihydrolipoyl dehydrogenase: Pse7367_0892; glycine cleavage system T protein (aminomethyltransferase): Pse7367_2157; glycine cleavage system H protein: Pse7367_1176.

Leucine biosynthesis, 2-oxoisovalerate => 2-oxoisocaproate (module M00432, complete in this genome)
(1) 3-Methyl-2-oxobutanoic acid + Acetyl-CoA <=> alpha-Isopropylmalate. alpha-Isopropylmalate + CoA <=> Acetyl-CoA + 3-Methyl-2-oxobutanoic acid + H2O (R01213, EC 2.3.3.13). Catalysed by 2-isopropylmalate synthase: Pse7367_0080, Pse7367_3118.
(2) alpha-Isopropylmalate => (2R,3S)-3-Isopropylmalate. alpha-Isopropylmalate <=> 2-Isopropylmaleate + H2O (R03968, EC 4.2.1.33). Catalysed by 3-isopropylmalate/(R)-2-methylmalate dehydratase large subunit: Pse7367_0449; 3-isopropylmalate/(R)-2-methylmalate dehydratase small subunit: Pse7367_2438. Then: (2R,3S)-3-Isopropylmalate <=> 2-Isopropylmaleate + H2O (R04001, EC 4.2.1.33). Catalysed by 3-isopropylmalate/(R)-2-methylmalate dehydratase large subunit: Pse7367_0449; 3-isopropylmalate/(R)-2-methylmalate dehydratase small subunit: Pse7367_2438.
(3) (2R,3S)-3-Isopropylmalate <=> 4-Methyl-2-oxopentanoate. (2R,3S)-3-Isopropylmalate + NAD+ <=> (2S)-2-Isopropyl-3-oxosuccinate + NADH + H+ (R04426, EC 1.1.1.85). Catalysed by 3-isopropylmalate dehydrogenase: Pse7367_2757. Then: 4-Methyl-2-oxopentanoate + CO2 <=> (2S)-2-Isopropyl-3-oxosuccinate (R01652). Non-enzymatic.

Fatty acid biosynthesis, initiation (module M00082, complete in this genome)
(1) Acetyl-CoA <=> Malonyl-CoA. ATP + Acetyl-CoA + HCO3- <=> ADP + Orthophosphate + Malonyl-CoA (R00742, EC 6.4.1.2). Catalysed by acetyl-CoA carboxylase, biotin carboxylase subunit: Pse7367_3152; acetyl-CoA carboxylase carboxyl transferase subunit alpha: Pse7367_1569; acetyl-CoA carboxylase carboxyl transferase subunit beta: Pse7367_1315; acetyl-CoA carboxylase biotin carboxyl carrier protein: Pse7367_2120.
(2) Malonyl-CoA <=> Malonyl-[acyl-carrier protein]. Malonyl-CoA + Acyl-carrier protein <=> CoA + Malonyl-[acyl-carrier protein] (R01626, EC 2.3.1.39). Catalysed by [acyl-carrier-protein] S-malonyltransferase: Pse7367_3035.
(3) From the substrate of step 1: Acetyl-CoA <=> Acetyl-[acyl-carrier protein]. Reaction R01624. No gene is listed for this step.
(4) Acetyl-[acyl-carrier protein] + Malonyl-[acyl-carrier protein] <=> Acetoacetyl-[acp]. Reaction R04355 (Pse7367_0272, Pse7367_0765), as in step 1 of module M00083.
  Alternative to steps 3-4: Acetyl-CoA + Malonyl-[acyl-carrier protein] <=> Acetoacetyl-[acp]. Acetyl-CoA + Malonyl-[acyl-carrier protein] <=> Acetoacetyl-[acp] + CoA + CO2 (R10707, EC 2.3.1.180). Catalysed by 3-oxoacyl-[acyl-carrier-protein] synthase III: Pse7367_0602, Pse7367_2818.

dTDP-L-Rha biosynthesis, Glc-1P => dTDP-L-Rha (module M00793, complete in this genome)
(1) D-Glucose 1-phosphate <=> dTDP-glucose. dTTP + D-Glucose 1-phosphate <=> Diphosphate + dTDP-glucose (R02328, EC 2.7.7.24). Catalysed by glucose-1-phosphate thymidylyltransferase: Pse7367_2513.
(2) dTDP-glucose <=> dTDP-4-oxo-6-deoxy-D-glucose. dTDP-glucose <=> dTDP-4-oxo-6-deoxy-D-glucose + H2O (R06513, EC 4.2.1.46). Catalysed by dTDP-glucose 4,6-dehydratase: Pse7367_1346.
(3) dTDP-4-oxo-6-deoxy-D-glucose <=> dTDP-4-dehydro-beta-L-rhamnose (R06514, EC 5.1.3.13). Catalysed by dTDP-4-dehydrorhamnose 3,5-epimerase: Pse7367_0628.
(4) dTDP-4-dehydro-beta-L-rhamnose <=> dTDP-L-rhamnose. dTDP-L-rhamnose + NADP+ <=> dTDP-4-dehydro-beta-L-rhamnose + NADPH + H+ (R02777, EC 1.1.1.133). Catalysed by dTDP-4-dehydrorhamnose reductase: Pse7367_0627.

Lipoic acid biosynthesis, plants and bacteria, octanoyl-ACP => dihydrolipoyl-E2/H (module M00881, complete in this genome)
(1) Octanoyl-[acp] <=> [Lipoyl-carrier protein E2]-N6-octanoyl-L-lysine. Octanoyl-[acp] + Lipoyl-carrier protein E2 <=> [Lipoyl-carrier protein E2]-N6-octanoyl-L-lysine + Acyl-carrier protein (R12427, EC 2.3.1.181). Catalysed by lipoyl(octanoyl) transferase: Pse7367_1839.
(2) [Lipoyl-carrier protein E2]-N6-octanoyl-L-lysine <=> Enzyme N6-(dihydrolipoyl)lysine. [Lipoyl-carrier protein E2]-N6-octanoyl-L-lysine + [Fe-S] cluster scaffold protein carrying a [4Fe-4S]2+ cluster + 2 S-Adenosyl-L-methionine + 2 Reduced [2Fe-2S] ferredoxin + 8 H+ <=> Enzyme N6-(dihydrolipoyl)lysine + [Fe-S] cluster scaffold protein + 2 Hydrogen sulfide + 4 Fe2+ + 2 L-Methionine + 2 5'-Deoxyadenosine + 2 Oxidized [2Fe-2S] ferredoxin (R12423, EC 2.8.1.8). Catalysed by lipoyl synthase: Pse7367_0791, Pse7367_3613.
(3) From the substrate of step 1: Octanoyl-[acp] <=> [Glycine cleavage system H]-N6-octanoyl-L-lysine. Octanoyl-[acp] + Glycine cleavage system H <=> [Glycine cleavage system H]-N6-octanoyl-L-lysine + Acyl-carrier protein (R12428, EC 2.3.1.181). Catalysed by lipoyl(octanoyl) transferase: Pse7367_1839.
(4) [Glycine cleavage system H]-N6-octanoyl-L-lysine <=> Dihydrolipoylprotein. [Glycine cleavage system H]-N6-octanoyl-L-lysine + [Fe-S] cluster scaffold protein carrying a [4Fe-4S]2+ cluster + 2 S-Adenosyl-L-methionine + 2 Reduced [2Fe-2S] ferredoxin + 8 H+ <=> Dihydrolipoylprotein + [Fe-S] cluster scaffold protein + 2 Hydrogen sulfide + 4 Fe2+ + 2 L-Methionine + 2 5'-Deoxyadenosine + 2 Oxidized [2Fe-2S] ferredoxin (R12424, EC 2.8.1.8). Catalysed by lipoyl synthase: Pse7367_0791, Pse7367_3613.

Zeaxanthin biosynthesis, lycopene => beta-carotene => zeaxanthin (module M01045, complete in this genome)
(1) Lycopene <=> gamma-Carotene (R05341, EC 5.5.1.19). Catalysed by lycopene cyclase CruA: Pse7367_0611; lycopene cyclase CruP: Pse7367_2280.
(2) gamma-Carotene <=> beta-Carotene (R03824, EC 5.5.1.19). Catalysed by lycopene cyclase CruA: Pse7367_0611; lycopene cyclase CruP: Pse7367_2280.
(3) beta-Carotene => beta-Cryptoxanthin. beta-Carotene + 2 Reduced ferredoxin + H+ + Oxygen <=> beta-Cryptoxanthin + 2 Oxidized ferredoxin + H2O (R07558, EC 1.14.13.-). Catalysed by beta-carotene hydroxylase: Pse7367_1677.
(4) beta-Cryptoxanthin => Zeaxanthin. beta-Cryptoxanthin + 2 Reduced ferredoxin + H+ + Oxygen <=> Zeaxanthin + 2 Oxidized ferredoxin + H2O (R07559, EC 1.14.13.-). Catalysed by beta-carotene hydroxylase: Pse7367_1677.

C10-C20 isoprenoid biosynthesis, bacteria (module M00364, complete in this genome)
(1) Dimethylallyl diphosphate + Isopentenyl diphosphate <=> Geranyl diphosphate. Dimethylallyl diphosphate + Isopentenyl diphosphate <=> Diphosphate + Geranyl diphosphate (R01658, EC 2.5.1.1). Catalysed by geranylgeranyl diphosphate synthase, type II: Pse7367_3485.
(2) Geranyl diphosphate + Isopentenyl diphosphate <=> trans,trans-Farnesyl diphosphate. Geranyl diphosphate + Isopentenyl diphosphate <=> Diphosphate + trans,trans-Farnesyl diphosphate (R02003, EC 2.5.1.10). Catalysed by geranylgeranyl diphosphate synthase, type II: Pse7367_3485.
(3) trans,trans-Farnesyl diphosphate + Isopentenyl diphosphate <=> Geranylgeranyl diphosphate. trans,trans-Farnesyl diphosphate + Isopentenyl diphosphate <=> Diphosphate + Geranylgeranyl diphosphate (R02061, EC 2.5.1.29). Catalysed by geranylgeranyl diphosphate synthase, type II: Pse7367_3485.

Proline biosynthesis, glutamate => proline (module M00015, complete in this genome)
(1) L-Glutamate <=> L-Glutamyl 5-phosphate. ATP + L-Glutamate <=> ADP + L-Glutamyl 5-phosphate (R00239, EC 2.7.2.11). Catalysed by glutamate 5-kinase: Pse7367_3175.
(2) L-Glutamyl 5-phosphate <=> L-Glutamate 5-semialdehyde. L-Glutamate 5-semialdehyde + Orthophosphate + NADP+ <=> L-Glutamyl 5-phosphate + NADPH + H+ (R03313, EC 1.2.1.41). Catalysed by glutamate-5-semialdehyde dehydrogenase: Pse7367_2213, Pse7367_2405.
(3) L-Glutamate 5-semialdehyde <=> (S)-1-Pyrroline-5-carboxylate. L-Glutamate 5-semialdehyde <=> (S)-1-Pyrroline-5-carboxylate + H2O (R03314). Non-enzymatic.
(4) (S)-1-Pyrroline-5-carboxylate <=> L-Proline. L-Proline + NADP+ <=> (S)-1-Pyrroline-5-carboxylate + NADPH + H+ (R01251, EC 1.5.1.2). Catalysed by pyrroline-5-carboxylate reductase: Pse7367_1765.

Glycogen biosynthesis, glucose-1P => glycogen/starch (module M00854, complete in this genome)
(1) D-Glucose 1-phosphate <=> UDP-glucose. Reaction R00289. No gene is listed for this step.
(2) UDP-glucose <=> Amylose. Reaction R00292. No gene is listed for this step.
(3) From the substrate of step 1: D-Glucose 1-phosphate <=> ADP-glucose. ATP + D-Glucose 1-phosphate <=> Diphosphate + ADP-glucose (R00948, EC 2.7.7.27). Catalysed by glucose-1-phosphate adenylyltransferase: Pse7367_3410.
(4) ADP-glucose <=> Amylose. ADP-glucose + Amylose <=> ADP + Amylose (R02421, EC 2.4.1.21). Catalysed by starch synthase: Pse7367_3401.
(5) Amylose <=> Starch (R02110, EC 2.4.1.18). Catalysed by 1,4-alpha-glucan branching enzyme: Pse7367_0058, Pse7367_2107; 1,4-alpha-glucan branching enzyme: Pse7367_1627.

GDP-Man biosynthesis, Fru-6P => GDP-Man (module M01000, complete in this genome)
(1) D-Fructose 6-phosphate <=> D-Mannose 6-phosphate. D-Mannose 6-phosphate <=> D-Fructose 6-phosphate (R00772, EC 5.3.1.8). Catalysed by mannose-6-phosphate isomerase: Pse7367_2017.
(2) D-Mannose 6-phosphate <=> D-Mannose 1-phosphate (R01818, EC 5.4.2.8). Catalysed by mannose-1-phosphate guanylyltransferase / phosphomannomutase: Pse7367_3234.
